Cardiolipin Biosynthesis CL(a-13:0/a-13:0/a-15:0/i-17:0)[rac] (SMP0541430)

Organism: Bos taurus
Category: Metabolite Pathway / Metabolic
Propagated by homology from SMP0356204

Summary
Cardiolipin (CL) is an important component of the inner mitochondrial membrane where it constitutes about 20% of the total lipid composition. It is essential for the optimal function of numerous enzymes that are involved in mitochondrial energy metabolism (Wikipedia). Cardiolipin biosynthesis occurs mainly in the mitochondria, but there also exists an alternative synthesis route for CDP-diacylglycerol that takes place in the endoplasmic reticulum. This second route may supplement this pathway. All membrane-localized enzymes are coloured dark green in the image. First, dihydroxyacetone phosphate (or glycerone phosphate) from glycolysis is used by the cytosolic enzyme glycerol-3-phosphate dehydrogenase [NAD(+)] to synthesize sn-glycerol 3-phosphate. Second, the mitochondrial outer membrane enzyme glycerol-3-phosphate acyltransferase esterifies an acyl-group to the sn-1 position of sn-glycerol 3-phosphate to form 1-acyl-sn-glycerol 3-phosphate (lysophosphatidic acid or LPA). Third, the enzyme 1-acyl-sn-glycerol-3-phosphate acyltransferase converts LPA into phosphatidic acid (PA or 1,2-diacyl-sn-glycerol 3-phosphate) by esterifying an acyl-group to the sn-2 position of the glycerol backbone. PA is then transferred to the inner mitochondrial membrane to continue cardiolipin synthesis. Fourth, magnesium-dependent phosphatidate cytidylyltransferase catalyzes the conversion of PA into CDP-diacylglycerol. Fifth, CDP-diacylglycerol--glycerol-3-phosphate 3-phosphatidyltransferase synthesizes phosphatidylglycerophosphate (PGP). Sixth, phosphatidylglycerophosphatase and protein-tyrosine phosphatase dephosphorylates PGP to form phosphatidylglycerol (PG). Last, cardiolipin synthase catalyzes the synthesis of cardiolipin by transferring a phosphatidyl group from a second CDP-diacylglycerol to PG. It requires a divalent metal cation cofactor.

Reactions among these elements
1. Dihydroxyacetone phosphate + NADH => Glycerol 3-phosphate + NAD; catalysed by Glycerol-3-phosphate dehydrogenase [NAD(+)], cytoplasmic (GPD1)
2. Anteisotridecanoyl-CoA + Glycerol 3-phosphate => Coenzyme A + LysoPA(a-13:0/0:0); catalysed by Glycerol-3-phosphate acyltransferase
3. LysoPA(a-13:0/0:0) + Anteisotridecanoyl-CoA => PA(a-13:0/a-13:0) + Coenzyme A; catalysed by 1-Acyl-sn-glycerol-3-phosphate acyltransferase epsilon
4. Cytidine triphosphate + PA(a-13:0/a-13:0) => Pyrophosphate + CDP-DG(a-13:0/a-13:0); catalysed by Phosphatidate cytidylyltransferase 2
5. CDP-DG(a-13:0/a-13:0) + Glycerol 3-phosphate => PGP(a-13:0/a-13:0) + Cytidine monophosphate; catalysed by CDP-diacylglycerol--glycerol-3-phosphate 3-phosphatidyltransferase, mitochondrial

Proteins
Glycerol-3-phosphate dehydrogenase [NAD(+)], cytoplasmic (GPD1, Q5EA88); Glycerol-3-phosphate dehydrogenase [NAD(+)], cytoplasmic (GPD1, Q2HJE6); Phosphatidate cytidylyltransferase 2 (CDS2, A0JNC1); CDP-diacylglycerol--glycerol-3-phosphate 3-phosphatidyltransferase, mitochondrial (PGS1, Q2KJ28); Glycerol-3-phosphate acyltransferase; 1-Acyl-sn-glycerol-3-phosphate acyltransferase epsilon; Phosphatidylglycerophosphatase and protein-tyrosine phosphatase 1; Cardiolipin synthase

Genes in the diagram
GPAM, AGPAT4, PTPMT1, CRLS1

Metabolites
Anteisotridecanoyl-CoA; CDP-DG(a-13:0/a-13:0); CDP-DG(a-15:0/i-17:0); Coenzyme A; Cytidine monophosphate; Cytidine triphosphate; Dihydroxyacetone phosphate; Glycerol 3-phosphate; Hydrogen Ion; LysoPA(a-13:0/0:0); NAD; NADH; PA(a-13:0/a-13:0); PG(16:0/16:0); PGP(a-13:0/a-13:0); Phosphate; Pyrophosphate; Water

References
PMID 16305752, PMID 16276094, PMID 19393038